One subsystem of Achromobacter xylosoxidans GCA_036035015.1 (cristalzucsd/Achromobacter_xylosoxidans), a genome-scale metabolic model of Achromobacter xylosoxidans: 159 reactions and 32 genes (part 2 of 2).
The model file names no subsystems; reactions are grouped by the subsystem or pathway that their identifiers have in BiGG, VMH, KEGG or MetaCyc, so a group may be only a fragment of its pathway.

82. Phosphatidylglycerol phosphate phosphatase (periplasm, n-C18:0), EC 3.1.3.27
   H2O + Phosphatidylglycerophosphate (dioctadecanoyl, n-C18:0) => Phosphatidylglycerol (dioctadecanoyl, n-C18:0) + Phosphate  (periplasm)
   Genes: G_MEC6409519__46__1 [MEC6409519.1]

83. Lysophospholipase L2 (2-acylglycerophosphotidate, n-C14:1), EC 3.1.1.5
   2-tetradec-7-enoyl-sn-glycerol 3-phosphate + H2O => 2 H+ + Glycerol 3-phosphate + Tetradecenoate (n-C14:1)  (cytoplasm)
   Genes: G_MEC6408268__46__1 [MEC6408268.1]

84. 2-acyl-glycerophospho-ethanolamine acyltransferase (n-C14:1)
   ATP + Tetradecenoate (n-C14:1) + 2-Acyl-sn-glycero-3-phosphoethanolamine (n-C14:1) => Phosphatidylethanolamine (ditetradec-7-enoyl, n-C14:1) + Diphosphate + AMP  (cytoplasm)
   Genes: G_MEC6408138__46__1 [MEC6408138.1]

85. 2-acyl-glycerophospho-glycerol acyltransferase (n-C14:1)
   ATP + 2-Acyl-sn-glycero-3-phosphoglycerol (n-C14:1) + Tetradecenoate (n-C14:1) => Diphosphate + Phosphatidylglycerol (ditetradec-7-enoyl, n-C14:1) + AMP  (cytoplasm)
   Genes: G_MEC6413047__46__1 [MEC6413047.1] or G_MEC6410384__46__1 [MEC6410384.1] or G_MEC6410127__46__1 [MEC6410127.1] or G_MEC6411249__46__1 [MEC6411249.1] or G_MEC6409958__46__1 [MEC6409958.1] or G_MEC6408138__46__1 [MEC6408138.1]

86. Glycerophosphodiester phosphodiesterase (Glycerophosphoserine), EC 3.1.4.46
   Glycerophosphoserine + H2O => H+ + Glycerol 3-phosphate + L-Serine  (cytoplasm)
   Genes: G_MEC6411916__46__1 [MEC6411916.1]

87. Phosphatidylserine decarboxylase (n-C14:0)
   H+ + Phosphatidylserine (ditetradecanoyl, n-C14:0) => Phosphatidylethanolamine (ditetradecanoyl, n-C14:0) + CO2  (cytoplasm)
   Genes: G_MEC6411790__46__1 [MEC6411790.1]

88. Lysophospholipase L1 (2-acylglycerophosphotidate, n-C14:1) (periplasm), EC 3.1.1.5
   H2O + 1-tetradec-7-enoyl-sn-glycerol 3-phosphate => H+ + Tetradecenoate (n-C14:1) + Glycerol 3-phosphate  (periplasm)
   Genes: G_MEC6408268__46__1 [MEC6408268.1]

89. Lysophospholipase L1 (2-acylglycerophosphotidate, n-C18:0) (periplasm), EC 3.1.1.5
   1-octadecanoyl-sn-glycerol 3-phosphate + H2O => H+ + Octadecanoate (n-C18:0) + Glycerol 3-phosphate  (periplasm)
   Genes: G_MEC6408268__46__1 [MEC6408268.1]

90. Phosphatidylglycerol phosphate phosphatase (periplasm, n-C14:0), EC 3.1.3.27
   H2O + Phosphatidylglycerophosphate (didodecanoyl, n-C12:0) => Phosphatidylglycerol (didodecanoyl, n-C12:0) + Phosphate  (periplasm)
   Genes: G_MEC6409519__46__1 [MEC6409519.1]

91. Phosphatidylglycerol phosphate phosphatase (periplasm, n-C18:1), EC 3.1.3.27
   H2O + Phosphatidylglycerophosphate (dioctadec-11-enoyl, n-C18:1) => Phosphatidylglycerol (dioctadec-11-enoyl, n-C18:1) + Phosphate  (periplasm)
   Genes: G_MEC6409519__46__1 [MEC6409519.1]

92. Lysophospholipase L2 (2-acylglycerophosphoethanolamine, n-C16:0), EC 3.1.1.5
   2-Acyl-sn-glycero-3-phosphoethanolamine (n-C16:0) + H2O => H+ + Sn-Glycero-3-phosphoethanolamine + Hexadecanoate (n-C16:0)  (cytoplasm)
   Genes: G_MEC6408268__46__1 [MEC6408268.1]

93. 2-acyl-glycerophospho-ethanolamine acyltransferase (n-C16:0), EC 2.3.1.40
   ATP + 2-Acyl-sn-glycero-3-phosphoethanolamine (n-C16:0) + Hexadecanoate (n-C16:0) => Diphosphate + Phosphatidylethanolamine (dihexadecanoyl, n-C16:0) + AMP  (cytoplasm)
   Genes: G_MEC6413047__46__1 [MEC6413047.1] or G_MEC6410384__46__1 [MEC6410384.1] or G_MEC6410127__46__1 [MEC6410127.1] or G_MEC6411249__46__1 [MEC6411249.1] or G_MEC6409958__46__1 [MEC6409958.1] or G_MEC6408138__46__1 [MEC6408138.1]

94. 2-acyl-glycerophospho-glycerol acyltransferase (n-C16:0)
   ATP + 2-Acyl-sn-glycero-3-phosphoglycerol (n-C16:0) + Hexadecanoate (n-C16:0) => Diphosphate + Phosphatidylglycerol (dihexadecanoyl, n-C16:0) + AMP  (cytoplasm)
   Genes: G_MEC6408138__46__1 [MEC6408138.1]

95. Diacylglycerol kinase (n-C14:0)
   ATP + 1,2-Diacyl-sn-glycerol (ditetradecanoyl, n-C14:0) => H+ + ADP + 1,2-ditetradecanoyl-sn-glycerol 3-phosphate  (cytoplasm)
   Genes: G_MEC6409523__46__1 [MEC6409523.1]

96. Diacylglycerol kinase (n-C16:0), EC 2.7.1.107
   ATP + 1,2-Diacyl-sn-glycerol (dihexadecanoyl, n-C16:0) => 1,2-dihexadecanoyl-sn-glycerol 3-phosphate + H+ + ADP  (cytoplasm)
   Genes: G_MEC6409523__46__1 [MEC6409523.1]

97. Diacylglycerol kinase (n-C14:1)
   ATP + 1,2-Diacyl-sn-glycerol (ditetradec-7-enoyl, n-C14:1) => H+ + 1,2-ditetradec-7-enoyl-sn-glycerol 3-phosphate + ADP  (cytoplasm)
   Genes: G_MEC6409523__46__1 [MEC6409523.1]

98. Diacylglycerol kinase (n-C16:1)
   ATP + 1,2-Diacyl-sn-glycerol (dihexadec-9-enoyl, n-C16:1) => H+ + ADP + 1,2-dihexadec-9-enoyl-sn-glycerol 3-phosphate  (cytoplasm)
   Genes: G_MEC6409523__46__1 [MEC6409523.1]

99. Phosphatidylglycerol phosphate phosphatase (periplasm, n-C16:1), EC 3.1.3.27
   H2O + Phosphatidylglycerophosphate (dihexadec-9-enoyl, n-C16:1) => Phosphatidylglycerol (dihexadec-9-enoyl, n-C16:1) + Phosphate  (periplasm)
   Genes: G_MEC6409519__46__1 [MEC6409519.1]

100. Diacylglycerol kinase (n-C18:0)
   ATP + 1,2-Diacyl-sn-glycerol (dioctadecanoyl, n-C18:0) => H+ + ADP + 1,2-dioctadecanoyl-sn-glycerol 3-phosphate  (cytoplasm)
   Genes: G_MEC6409523__46__1 [MEC6409523.1]

101. Diacylglycerol kinase (n-C18:1)
   ATP + 1,2-Diacyl-sn-glycerol (dioctadec-11-enoyl, n-C18:1) => H+ + 1,2-dioctadec-11-enoyl-sn-glycerol 3-phosphate + ADP  (cytoplasm)
   Genes: G_MEC6409523__46__1 [MEC6409523.1]

102. Lysophospholipase L1 (2-acylglycerophosphotidate, n-C12:0) (periplasm), EC 3.1.1.5
   1-dodecanoyl-sn-glycerol 3-phosphate + H2O => H+ + Dodecanoate (n-C12:0) + Glycerol 3-phosphate  (periplasm)
   Genes: G_MEC6408268__46__1 [MEC6408268.1]

103. Lysophospholipase L1 (2-acylglycerophosphotidate, n-C14:0) (periplasm), EC 3.1.1.5
   H2O + 1-tetradecanoyl-sn-glycerol 3-phosphate => H+ + Tetradecanoate (n-C14:0) + Glycerol 3-phosphate  (periplasm)
   Genes: G_MEC6408268__46__1 [MEC6408268.1]

104. Lysophospholipase L2 (2-acylglycerophosphotidate, n-C12:0), EC 3.1.1.5
   2-dodecanoyl-sn-glycerol 3-phosphate + H2O => 2 H+ + Glycerol 3-phosphate + Dodecanoate (n-C12:0)  (cytoplasm)
   Genes: G_MEC6408268__46__1 [MEC6408268.1]

105. 2-acyl-glycerophospho-ethanolamine acyltransferase (n-C12:0)
   2-Acyl-sn-glycero-3-phosphoethanolamine (n-C12:0) + ATP + Dodecanoate (n-C12:0) => Phosphatidylethanolamine (didodecanoyl, n-C12:0) + Diphosphate + AMP  (cytoplasm)
   Genes: G_MEC6413047__46__1 [MEC6413047.1] or G_MEC6410384__46__1 [MEC6410384.1] or G_MEC6410127__46__1 [MEC6410127.1] or G_MEC6411249__46__1 [MEC6411249.1] or G_MEC6409958__46__1 [MEC6409958.1] or G_MEC6408138__46__1 [MEC6408138.1]

106. 2-acyl-glycerophospho-glycerol acyltransferase (n-C12:0)
   2-Acyl-sn-glycero-3-phosphoglycerol (n-C12:0) + ATP + Dodecanoate (n-C12:0) => Phosphatidylglycerol (didodecanoyl, n-C12:0) + Diphosphate + AMP  (cytoplasm)
   Genes: G_MEC6413047__46__1 [MEC6413047.1] or G_MEC6410384__46__1 [MEC6410384.1] or G_MEC6410127__46__1 [MEC6410127.1] or G_MEC6411249__46__1 [MEC6411249.1] or G_MEC6409958__46__1 [MEC6409958.1] or G_MEC6408138__46__1 [MEC6408138.1]

107. Lysophospholipase L1 (2-acylglycerophosphotidate, n-C16:1) (periplasm)
   H2O + 1-hexadec-9-enoyl-sn-glycerol 3-phosphate => H+ + Glycerol 3-phosphate + Hexadecenoate (n-C16:1)  (periplasm)
   Genes: G_MEC6408268__46__1 [MEC6408268.1]

108. Lysophospholipase L1 (2-acylglycerophosphotidate, n-C16:0) (periplasm), EC 3.1.1.5
   H2O + 1-hexadecanoyl-sn-glycerol 3-phosphate => Hexadecanoate (n-C16:0) + H+ + Glycerol 3-phosphate  (periplasm)
   Genes: G_MEC6408268__46__1 [MEC6408268.1]

109. Lysophospholipase L2 (2-acylglycerophosphotidate, n-C14:0), EC 3.1.1.5
   2-tetradecanoyl-sn-glycerol 3-phosphate + H2O => 2 H+ + Glycerol 3-phosphate + Tetradecanoate (n-C14:0)  (cytoplasm)
   Genes: G_MEC6408268__46__1 [MEC6408268.1]

110. 2-acyl-glycerophospho-ethanolamine acyltransferase (n-C14:0)
   2-Acyl-sn-glycero-3-phosphoethanolamine (n-C14:0) + ATP + Tetradecanoate (n-C14:0) => Diphosphate + Phosphatidylethanolamine (ditetradecanoyl, n-C14:0) + AMP  (cytoplasm)
   Genes: G_MEC6413047__46__1 [MEC6413047.1] or G_MEC6410384__46__1 [MEC6410384.1] or G_MEC6410127__46__1 [MEC6410127.1] or G_MEC6411249__46__1 [MEC6411249.1] or G_MEC6409958__46__1 [MEC6409958.1] or G_MEC6408138__46__1 [MEC6408138.1]

111. 2-acyl-glycerophospho-glycerol acyltransferase (n-C14:0)
   ATP + Tetradecanoate (n-C14:0) + 2-Acyl-sn-glycero-3-phosphoglycerol (n-C14:0) => Diphosphate + AMP + Phosphatidylglycerol (ditetradecanoyl, n-C14:0)  (cytoplasm)
   Genes: G_MEC6413047__46__1 [MEC6413047.1] or G_MEC6410384__46__1 [MEC6410384.1] or G_MEC6410127__46__1 [MEC6410127.1] or G_MEC6411249__46__1 [MEC6411249.1] or G_MEC6409958__46__1 [MEC6409958.1] or G_MEC6408138__46__1 [MEC6408138.1]

112. Lysophospholipase L2 (2-acylglycerophosphotidate, n-C16:0), EC 3.1.1.5
   2-hexadecanoyl-sn-glycerol 3-phosphate + H2O => 2 H+ + Glycerol 3-phosphate + Hexadecanoate (n-C16:0)  (cytoplasm)
   Genes: G_MEC6408268__46__1 [MEC6408268.1]

113. Lysophospholipase L2 (2-acylglycerophosphotidate, n-C16:1)
   H2O + 2-hexadec-9-enoyl-sn-glycerol 3-phosphate => 2 H+ + Hexadecenoate (n-C16:1) + Glycerol 3-phosphate  (cytoplasm)
   Genes: G_MEC6408268__46__1 [MEC6408268.1]

114. 2-acyl-glycerophospho-ethanolamine acyltransferase (n-C16:1)
   Hexadecenoate (n-C16:1) + ATP + 2-Acyl-sn-glycero-3-phosphoethanolamine (n-C16:1) => Diphosphate + Phosphatidylethanolamine (dihexadec-9enoyl, n-C16:1) + AMP  (cytoplasm)
   Genes: G_MEC6408138__46__1 [MEC6408138.1]

115. 2-acyl-glycerophospho-glycerol acyltransferase (n-C16:1)
   Hexadecenoate (n-C16:1) + ATP + 2-Acyl-sn-glycero-3-phosphoglycerol (n-C16:1) => Phosphatidylglycerol (dihexadec-9-enoyl, n-C16:1) + Diphosphate + AMP  (cytoplasm)
   Genes: G_MEC6413047__46__1 [MEC6413047.1] or G_MEC6410384__46__1 [MEC6410384.1] or G_MEC6410127__46__1 [MEC6410127.1] or G_MEC6411249__46__1 [MEC6411249.1] or G_MEC6409958__46__1 [MEC6409958.1] or G_MEC6408138__46__1 [MEC6408138.1]

116. Lysophospholipase L2 (2-acylglycerophosphotidate, n-C18:0), EC 3.1.1.5
   2-octadecanoyl-sn-glycerol 3-phosphate + H2O => 2 H+ + Glycerol 3-phosphate + Octadecanoate (n-C18:0)  (cytoplasm)
   Genes: G_MEC6408268__46__1 [MEC6408268.1]

117. Acyl-(acyl carrier protein):phosphate acyltransferase (C14:0)
   H+ + Phosphate + Myristoyl-ACP (n-C14:0ACP) => Tetradecanoyl-phosphate (n-C14:0) + Acyl carrier protein  (cytoplasm)
   Genes: G_MEC6412566__46__1 [MEC6412566.1] and G_MEC6412570__46__1 [MEC6412570.1]

118. Acylphosphatase (C14:0)
   Tetradecanoyl-phosphate (n-C14:0) + H2O => 2 H+ + Phosphate + Tetradecanoate (n-C14:0)  (cytoplasm)
   Genes: G_MEC6408718__46__1 [MEC6408718.1]

119. Acyl-(acyl carrier protein):phosphate acyltransferase (C14:1)
   H+ + Cis-tetradec-7-enoyl-[acyl-carrier protein] (n-C14:1) + Phosphate => Tetradecanoyl-phosphate (n-C14:1) + Acyl carrier protein  (cytoplasm)
   Genes: G_MEC6412566__46__1 [MEC6412566.1] and G_MEC6412570__46__1 [MEC6412570.1]

120. Acylphosphatase (C14:1)
   Tetradecanoyl-phosphate (n-C14:1) + H2O => 2 H+ + Phosphate + Tetradecenoate (n-C14:1)  (cytoplasm)
   Genes: G_MEC6408718__46__1 [MEC6408718.1]

121. Acyl-(acyl carrier protein):phosphate acyltransferase (C16:1)
   H+ + Cis-hexadec-9-enoyl-[acyl-carrier protein] (n-C16:1) + Phosphate => Hexadecanoyl-phosphate (n-C16:1) + Acyl carrier protein  (cytoplasm)
   Genes: G_MEC6412570__46__1 [MEC6412570.1]

122. Acylphosphatase (C16:1)
   Hexadecanoyl-phosphate (n-C16:1) + H2O => 2 H+ + Hexadecenoate (n-C16:1) + Phosphate  (cytoplasm)
   Genes: G_MEC6408718__46__1 [MEC6408718.1]

123. Acyl-(acyl carrier protein):phosphate acyltransferase (C18:0)
   H+ + Phosphate + Octadecanoyl-ACP (n-C18:0ACP) => Octadecanoyl-phosphate (n-C18:0) + Acyl carrier protein  (cytoplasm)
   Genes: G_MEC6412570__46__1 [MEC6412570.1]

124. Acylphosphatase (C18:0)
   H2O + Octadecanoyl-phosphate (n-C18:0) => 2 H+ + Octadecanoate (n-C18:0) + Phosphate  (cytoplasm)
   Genes: G_MEC6408718__46__1 [MEC6408718.1]

125. Acyl-(acyl carrier protein):phosphate acyltransferase (C12:0)
   H+ + Phosphate + Dodecanoyl-ACP (n-C12:0ACP) => Dodecanoly-phosphate (n-C12:0) + Acyl carrier protein  (cytoplasm)
   Genes: G_MEC6412570__46__1 [MEC6412570.1] and G_MEC6412566__46__1 [MEC6412566.1]

126. Acylphosphatase (C12:0)
   Dodecanoly-phosphate (n-C12:0) + H2O => 2 H+ + Phosphate + Dodecanoate (n-C12:0)  (cytoplasm)
   Genes: G_MEC6408718__46__1 [MEC6408718.1]

127. Acyl-(acyl carrier protein):phosphate acyltransferase (C16:0)
   H+ + Phosphate + Palmitoyl-ACP (n-C16:0ACP) => Hexadecanoyl-phosphate (n-C16:0) + Acyl carrier protein  (cytoplasm)
   Genes: G_MEC6412566__46__1 [MEC6412566.1] and G_MEC6412570__46__1 [MEC6412570.1]

128. Acylphosphatase (C16:0)
   Hexadecanoyl-phosphate (n-C16:0) + H2O => 2 H+ + Phosphate + Hexadecanoate (n-C16:0)  (cytoplasm)
   Genes: G_MEC6408718__46__1 [MEC6408718.1]

129. Acyl-(acyl carrier protein):phosphate acyltransferase (C18:1)
   H+ + Phosphate + Cis-octadec-11-enoyl-[acyl-carrier protein] (n-C18:1) => Octadecanoyl-phosphate (n-C18:1) + Acyl carrier protein  (cytoplasm)
   Genes: G_MEC6412566__46__1 [MEC6412566.1] and G_MEC6412570__46__1 [MEC6412570.1]

130. Acylphosphatase (C18:1)
   H2O + Octadecanoyl-phosphate (n-C18:1) => 2 H+ + Octadecenoate (n-C18:1) + Phosphate  (cytoplasm)
   Genes: G_MEC6408718__46__1 [MEC6408718.1]

131. 2-acyl-glycerophospho-glycerol acyltransferase (n-C18:1)
   Octadecenoate (n-C18:1) + ATP + 2-Acyl-sn-glycero-3-phosphoglycerol (n-C18:1) => Diphosphate + Phosphatidylglycerol (dioctadec-11-enoyl, n-C18:1) + AMP  (cytoplasm)
   Genes: G_MEC6408138__46__1 [MEC6408138.1]

132. 2-acyl-glycerophospho-ethanolamine acyltransferase (n-C18:1)
   Octadecenoate (n-C18:1) + ATP + 2-Acyl-sn-glycero-3-phosphoethanolamine (n-C18:1) => Phosphatidylethanolamine (dioctadec-11-enoyl, n-C18:1) + Diphosphate + AMP  (cytoplasm)
   Genes: G_MEC6413047__46__1 [MEC6413047.1] or G_MEC6410384__46__1 [MEC6410384.1] or G_MEC6410127__46__1 [MEC6410127.1] or G_MEC6411249__46__1 [MEC6411249.1] or G_MEC6409958__46__1 [MEC6409958.1] or G_MEC6408138__46__1 [MEC6408138.1]

133. Lysophospholipase L1 (2-acylglycerophosphotidate, n-C18:1) (periplasm)
   H2O + 1-octadec-11-enoyl-sn-glycerol 3-phosphate => Octadecenoate (n-C18:1) + H+ + Glycerol 3-phosphate  (periplasm)
   Genes: G_MEC6411913__46__1 [MEC6411913.1]

134. Lysophospholipase L1 (2-acylglycerophosphoglycerol, n-C14:0) (periplasm)
   H2O + 1-Acyl-sn-glycero-3-phosphoglycerol (n-C14:0) => H+ + Tetradecanoate (n-C14:0) + Glycerophosphoglycerol  (periplasm)
   Genes: G_MEC6411913__46__1 [MEC6411913.1]

135. Lysophospholipase L1 (2-acylglycerophosphoethanolamine, n-C16:1) (periplasm)
   H2O + 1-Acyl-sn-glycero-3-phosphoethanolamine (n-C16:1) => H+ + Sn-Glycero-3-phosphoethanolamine + Hexadecenoate (n-C16:1)  (periplasm)
   Genes: G_MEC6411913__46__1 [MEC6411913.1]

136. Glycerophosphodiester phosphodiesterase (Glycerophosphoethanolamine), EC 3.1.4.46, 3.1.4.2
   H2O + Sn-Glycero-3-phosphoethanolamine => H+ + Glycerol 3-phosphate + Ethanolamine  (periplasm)
   Genes: G_MEC6411916__46__1 [MEC6411916.1]

137. Lysophospholipase L1 (2-acylglycerophosphoethanolamine, n-C14:0) (periplasm)
   H2O + 1-Acyl-sn-glycero-3-phosphoethanolamine (n-C14:0) => H+ + Sn-Glycero-3-phosphoethanolamine + Tetradecanoate (n-C14:0)  (periplasm)
   Genes: G_MEC6411913__46__1 [MEC6411913.1]

138. Lysophospholipase L1 (2-acylglycerophosphoglycerol, n-C12:0) (periplasm)
   H2O + 1-Acyl-sn-glycero-3-phosphoglycerol (n-C12:0) => H+ + Glycerophosphoglycerol + Dodecanoate (n-C12:0)  (periplasm)
   Genes: G_MEC6411913__46__1 [MEC6411913.1]

139. Lysophospholipase L1 (2-acylglycerophosphoglycerol, n-C16:1) (periplasm)
   H2O + 1-Acyl-sn-glycero-3-phosphoglycerol (n-C16:1) => H+ + Glycerophosphoglycerol + Hexadecenoate (n-C16:1)  (periplasm)
   Genes: G_MEC6411913__46__1 [MEC6411913.1]

140. Lysophospholipase L1 (2-acylglycerophosphoglycerol, n-C16:0) (periplasm)
   H2O + 1-Acyl-sn-glycero-3-phosphoglycerol (n-C16:0) => Hexadecanoate (n-C16:0) + H+ + Glycerophosphoglycerol  (periplasm)
   Genes: G_MEC6411913__46__1 [MEC6411913.1]

141. Lysophospholipase L1 (2-acylglycerophosphoethanolamine, n-C18:1) (periplasm)
   H2O + 1-Acyl-sn-glycero-3-phosphoethanolamine (n-C18:1) => Octadecenoate (n-C18:1) + H+ + Sn-Glycero-3-phosphoethanolamine  (periplasm)
   Genes: G_MEC6411913__46__1 [MEC6411913.1]

142. Lysophospholipase L1 (2-acylglycerophosphoethanolamine, n-C18:0) (periplasm)
   H2O + 1-Acyl-sn-glycero-3-phosphoethanolamine (n-C18:0) => H+ + Sn-Glycero-3-phosphoethanolamine + Octadecanoate (n-C18:0)  (periplasm)
   Genes: G_MEC6411913__46__1 [MEC6411913.1]

143. Lysophospholipase L1 (2-acylglycerophosphoethanolamine, n-C16:0) (periplasm)
   H2O + 1-Acyl-sn-glycero-3-phosphoethanolamine (n-C16:0) => Hexadecanoate (n-C16:0) + H+ + Sn-Glycero-3-phosphoethanolamine  (periplasm)
   Genes: G_MEC6411913__46__1 [MEC6411913.1]

144. Lysophospholipase L1 (2-acylglycerophosphoethanolamine, n-C14:1) (periplasm)
   H2O + 1-Acyl-sn-glycero-3-phosphoethanolamine (n-C14:1) => H+ + Sn-Glycero-3-phosphoethanolamine + Tetradecenoate (n-C14:1)  (periplasm)
   Genes: G_MEC6411913__46__1 [MEC6411913.1]

145. Lysophospholipase L1 (2-acylglycerophosphoglycerol, n-C18:1) (periplasm)
   H2O + 1-Acyl-sn-glycero-3-phosphoglycerol (n-C18:1) => Octadecenoate (n-C18:1) + H+ + Glycerophosphoglycerol  (periplasm)
   Genes: G_MEC6411913__46__1 [MEC6411913.1]

146. Lysophospholipase L1 (2-acylglycerophosphoglycerol, n-C18:0) (periplasm)
   H2O + 1-Acyl-sn-glycero-3-phosphoglycerol (n-C18:0) => H+ + Octadecanoate (n-C18:0) + Glycerophosphoglycerol  (periplasm)
   Genes: G_MEC6411913__46__1 [MEC6411913.1]

147. Aldose reductase (acetol)
   H+ + Nicotinamide adenine dinucleotide - reduced + Acetol cytosol => Nicotinamide adenine dinucleotide + (R)-Propane-1,2-diol  (cytoplasm)
   Genes: G_MEC6410471__46__1 [MEC6410471.1]

148. Diacylglycerol kinase (n-C12:0)
   ATP + 1,2-Diacyl-sn-glycerol (didodecanoyl, n-C12:0) => H+ + ADP + 1,2-didodecanoyl-sn-glycerol 3-phosphate  (cytoplasm)
   Genes: G_MEC6412654__46__1 [MEC6412654.1]

149. Phospholipase A1 (phosphatidate, n-C18:0) (periplasm), EC 3.1.1.32
   H2O + 1,2-dioctadecanoyl-sn-glycerol 3-phosphate => Octadecanoate (n-C18:0) + 2-octadecanoyl-sn-glycerol 3-phosphate  (periplasm)
   Genes: G_MEC6410182__46__1 [MEC6410182.1]

150. Phospholipase A1 (phosphatidate, n-C16:0) (periplasm), EC 3.1.1.32
   H2O + 1,2-dihexadecanoyl-sn-glycerol 3-phosphate => Hexadecanoate (n-C16:0) + 2-hexadecanoyl-sn-glycerol 3-phosphate  (periplasm)
   Genes: G_MEC6410182__46__1 [MEC6410182.1]

151. Phospholipase A1 (phosphatidate, n-C14:1) (periplasm), EC 3.1.1.32
   H2O + 1,2-ditetradec-7-enoyl-sn-glycerol 3-phosphate => 2-tetradec-7-enoyl-sn-glycerol 3-phosphate + Tetradecenoate (n-C14:1)  (periplasm)
   Genes: G_MEC6410182__46__1 [MEC6410182.1]

152. Phospholipase A1 (phosphatidate, n-C14:0) (periplasm), EC 3.1.1.32
   H2O + 1,2-ditetradecanoyl-sn-glycerol 3-phosphate => 2-tetradecanoyl-sn-glycerol 3-phosphate + Tetradecanoate (n-C14:0)  (periplasm)
   Genes: G_MEC6410182__46__1 [MEC6410182.1]

153. Phospholipase A1 (phosphatidate, n-C12:0) (periplasm), EC 3.1.1.32
   H2O + 1,2-didodecanoyl-sn-glycerol 3-phosphate => Dodecanoate (n-C12:0) + 2-dodecanoyl-sn-glycerol 3-phosphate  (periplasm)
   Genes: G_MEC6410182__46__1 [MEC6410182.1]

154. Phospholipase A2 (phosphatidylethanolamine, n-C12:0) (periplasm)
   H2O + Phosphatidylethanolamine (didodecanoyl, n-C12:0) => H+ + 1-Acyl-sn-glycero-3-phosphoethanolamine (n-C12:0) + Dodecanoate (n-C12:0)  (periplasm)
   Genes: G_MEC6410182__46__1 [MEC6410182.1]

155. Lysophospholipase L1 (2-acylglycerophosphoethanolamine, n-C12:0) (periplasm)
   H2O + 1-Acyl-sn-glycero-3-phosphoethanolamine (n-C12:0) => H+ + Sn-Glycero-3-phosphoethanolamine + Dodecanoate (n-C12:0)  (periplasm)
   Genes: G_MEC6411913__46__1 [MEC6411913.1]

156. Phospholipase A1 (phosphatidylethanolamine, n-C18:0) (periplasm), EC 3.1.1.32
   H2O + Phosphatidylethanolamine (dioctadecanoyl, n-C18:0) => H+ + Octadecanoate (n-C18:0) + 2-Acyl-sn-glycero-3-phosphoethanolamine (n-C18:0)  (periplasm)
   Genes: G_MEC6410182__46__1 [MEC6410182.1]

157. Phospholipase A1 (phosphatidylethanolamine, n-C16:0) (periplasm), EC 3.1.1.32
   H2O + Phosphatidylethanolamine (dihexadecanoyl, n-C16:0) => Hexadecanoate (n-C16:0) + H+ + 2-Acyl-sn-glycero-3-phosphoethanolamine (n-C16:0)  (periplasm)
   Genes: G_MEC6410182__46__1 [MEC6410182.1]

158. Phospholipase A1 (phosphatidylethanolamine, n-C14:0) (periplasm)
   Phosphatidylethanolamine (ditetradecanoyl, n-C14:0) + H2O => 2-Acyl-sn-glycero-3-phosphoethanolamine (n-C14:0) + H+ + Tetradecanoate (n-C14:0)  (periplasm)
   Genes: G_MEC6410182__46__1 [MEC6410182.1]

159. Apolipoprotein N-acyltransferase (phosphatidylethanolamine, periplasm)
   Applipoprotein + Phosphatidylethanolamine (dihexadecanoyl, n-C16:0) => Lipoprotein + 2-Acyl-sn-glycero-3-phosphoethanolamine (n-C16:0)  (periplasm)
   Genes: G_MEC6409847__46__1 [MEC6409847.1]

Subsystem: Glycerophospholipid metabolism